NT5044 (franciscozorrilla/melanie_screen_GEMs): Oxidative Phosphorylation
Organism: an organism or community that the file does not name
25 reactions and 13 genes.
The model file names no subsystems; reactions are grouped by the subsystem or pathway that their identifiers have in BiGG, VMH, KEGG or MetaCyc, so a group may be only a fragment of its pathway.

- ADP [cytosol] + Phosphate [cytosol] + 4 H+ [periplasm] => ATP [cytosol] + 3 H+ [cytosol] + H2O [cytosol]. ATP synthase (four protons for one ATP) (periplasm) (EC 3.6.3.14), encoded by NC_017867_1_1380 or (NC_017867_1_1380 and NC_017867_1_1387).
- ATP [cytosol] + H2O [cytosol] + Calcium [extracellular space] => ADP [cytosol] + Calcium [cytosol] + H+ [cytosol] + Phosphate [cytosol]. Calcium transport via ABC system (EC 3.6.3.8), encoded by NC_017867_1_1091 or NC_017867_1_1545.
- 2 H+ [cytosol] + 0.5 O2 [cytosol] + Ubiquinol-8 [cytosol] => H2O [cytosol] + Ubiquinone-8 [cytosol] + 2 H+ [periplasm]. Cytochrome oxidase bd (ubiquinol-8: 2 protons) (periplasm), no gene assigned.
- 0.5 O2 + Plastoquinol => H2O + Plastoquinone in the periplasm. Cytochrome oxidase bd (plastocianine-8  2 protons) (periplasm), no gene assigned.
- 2.5 H+ [cytosol] + 0.5 O2 [cytosol] + Ubiquinol-8 [cytosol] => H2O [cytosol] + Ubiquinone-8 [cytosol] + 2.5 H+ [extracellular space]. Cytochrome oxidase bo3 (ubiquinol-8: 2.5 protons), no gene assigned.
- 4 H+ [cytosol] + 0.5 O2 [cytosol] + Ubiquinol-8 [cytosol] => H2O [cytosol] + Ubiquinone-8 [cytosol] + 4 H+ [periplasm]. Cytochrome oxidase bo3 (ubiquinol-8: 4 protons) (periplasm), no gene assigned.
- H+ + NADH + Ubiquinone-8 => NAD+ + Ubiquinol-8 in the cytosol. NADH dehydrogenase (ubiquinone-8 ), encoded by NC_017867_1_241.
- 2-Demethylmenaquinone 8 [cytosol] + 3.8 H+ [cytosol] + NADH [cytosol] => 2-Demethylmenaquinol 8 [cytosol] + NAD+ [cytosol] + 2.8 H+ [extracellular space]. NADH dehydrogenase (demethylmenaquinone-8 & 2.8 protons) (EC 1.6.5.3), encoded by NC_017867_1_241.
- 2-Demethylmenaquinone 8 + H+ + NADH => 2-Demethylmenaquinol 8 + NAD+ in the cytosol. NADH dehydrogenase (demethylmenaquinone-8 & 0 protons), encoded by NC_017867_1_241.
- NAD+ + NADPH => NADH + NADP+ in the cytosol. NAD transhydrogenase (EC 1.6.1.3), encoded by NC_017867_1_860 or (NC_017867_1_860 and NC_017867_1_861 and NC_017867_1_862).
- 5 H+ + 3 NADH + Nitrite => 2 H2O + 3 NAD+ + Ammonium in the cytosol. Nitrite Reductase (NADH) (EC 1.7.1.4), no gene assigned.
- 2 O2 + Ubiquinol-8 => 2 H+ + 2 Superoxide anion + Ubiquinone-8 in the cytosol. Quinol monooxygenase (Ubiquinol-8), no gene assigned.
- H+ + NADPH + Ubiquinone => NADP+ + Ubiquinol in the cytosol. QRr, encoded by NC_017867_1_429.
- FADH2 + Ubiquinone-8 => FAD + Ubiquinol-8 in the cytosol. Succinate dehyrdogenase, no gene assigned.
- Ubiquinol-8 [cytosol] + Tetrathionate [periplasm] => Ubiquinone-8 [cytosol] + 2 H+ [periplasm] + 2 Thiosulfate [periplasm]. Tetrathionate Dehydrogenase ubiquinone 8  periplasm, no gene assigned.
- NADH [cytosol] + NADP+ [cytosol] + 2 H+ [periplasm] => 2 H+ [cytosol] + NAD+ [cytosol] + NADPH [cytosol]. NAD(P) transhydrogenase (periplasm) (EC 1.6.1.1), encoded by NC_017867_1_860.
- H+ + NADPH + Oxidized thioredoxin => NADP+ + Reduced thioredoxin in the cytosol. Thioredoxin reductase (NADPH) (EC 1.8.1.9), encoded by NC_017867_1_1322 or NC_017867_1_1560 or NC_017867_1_826 or (NC_017867_1_1322 and NC_017867_1_1560).
- Ubiquinol-8 [cytosol] + Trithionate [extracellular space] => 4 H+ [cytosol] + Ubiquinone-8 [cytosol] + Sulfite [extracellular space] + Thiosulfate [extracellular space]. Trithionate Reductase, no gene assigned.
- 2 H+ [cytosol] + 2 Ferricytochrome c [cytosol] + Ubiquinol [cytosol] => 2 H+ [extracellular space] + 2 Ferrocytochrome c C42H53FeN8O6S2 [cytosol] + Ubiquinone [cytosol]. CYO1a, no gene assigned.
- 0.5 O2 + 2 Ferrocytochrome c C42H53FeN8O6S2 => H2O + 2 Ferricytochrome c in the cytosol. CYO1b, no gene assigned.
- 2 H+ [cytosol] + Menaquinol 8 [cytosol] + 0.5 O2 [cytosol] => H2O [cytosol] + Menaquinone 8 [cytosol] + 2 H+ [periplasm]. Cytochrome oxidase bd (menaquinol-8: 2 protons) (periplasm), encoded by NC_017867_1_1358.
- 2 H+ [cytosol] + Menaquinone 8 [cytosol] + Formate [periplasm] => Menaquinol 8 [cytosol] + CO2 [periplasm] + H+ [periplasm]. Formate Dehydrogenase (menaquinone-8) (periplasm), no gene assigned.
- Menaquinol 8 [cytosol] + Trithionate [periplasm] => 4 H+ [cytosol] + Menaquinone 8 [cytosol] + Sulfite [periplasm] + Thiosulfate [periplasm]. Trithionate Reductase, no gene assigned.
- H+ + Menaquinone 8 + NADH => Menaquinol 8 + NAD+ in the cytosol. NADH dehydrogenase (menaquinone-8 & 0 protons), encoded by NC_017867_1_241.
- 3 H+ [cytosol] + Menaquinone 8 [cytosol] + NADH [cytosol] => Menaquinol 8 [cytosol] + NAD+ [cytosol] + 2 H+ [extracellular space]. NADH dehydrogenase (menaquinone-8 & 2 protons) (EC 1.6.5.3), encoded by NC_017867_1_241.